Model Exported from COBRA Toolbox (hongzhonglu/yeast_GEM_multi_omics_analysis): Transport [c, er]
Organism: Saccharomyces cerevisiae S288C
27 reactions and 3 genes.

- 1D-myo-inositol 1-phosphate (s_0127) ⇌ 1D-myo-inositol 1-phosphate (s_0126) in the cytoplasm. 1D-myo-inositol 1-phosphate transport, no gene assigned.
- ADP (s_0394) ⇌ ADP (s_0395) in the cytoplasm. ADP transport, no gene assigned.
- ATP (s_0434) ⇌ ATP (s_0435) in the cytoplasm. ATP transport, no gene assigned.
- carbon dioxide (s_0456) ⇌ carbon dioxide (s_0457) in the cytoplasm. CO2 transport, no gene assigned.
- coenzyme A (s_0529) ⇌ coenzyme A (s_0530) in the cytoplasm. coenzyme A transport, no gene assigned.
- dolichyl phosphate (s_0645) ⇌ dolichyl phosphate (s_0646) in the cytoplasm. dolichol phosphate transport, no gene assigned.
- ergosta-5,7,22,24(28)-tetraen-3beta-ol (s_0662) ⇌ ergosta-5,7,22,24(28)-tetraen-3beta-ol (s_0663) in the cytoplasm. ergosta-5,6,22,24,(28)-tetraen-3beta-ol transport, no gene assigned.
- ergosterol (s_0667) ⇌ ergosterol (s_0666) in the cytoplasm. ergosterol transport, no gene assigned.
- H+ (s_0794) ⇌ H+ (s_0795) in the cytoplasm. H+ diffusion, no gene assigned.
- hexacosanoyl-CoA (s_0816) ⇌ hexacosanoyl-CoA (s_0817) in the cytoplasm. hexacosanoyl-CoA transport, no gene assigned.
- mannan (s_1107) ⇌ mannan (s_1108) in the cytoplasm. mannan transport, no gene assigned.
- NADP(+) (s_1207) ⇌ NADP(+) (s_1208) in the cytoplasm. NADP(+) transport, no gene assigned.
- NADPH (s_1212) ⇌ NADPH (s_1213) in the cytoplasm. NADPH transport, no gene assigned.
- oxygen (s_1275) ⇌ oxygen (s_1276) in the cytoplasm. O2 transport, no gene assigned.
- palmitoyl-CoA (s_1302) ⇌ palmitoyl-CoA (s_1303) in the cytoplasm. palmitoyl-CoA transport, no gene assigned.
- squalene (s_1447) ⇌ squalene (s_1448) in the cytoplasm. squalene transport, no gene assigned.
- (S)-2,3-epoxysqualene (s_0038) ⇌ (S)-2,3-epoxysqualene (s_0037) in the cytoplasm. squalene-2,3-epoxide transport, no gene assigned.
- tetracosanoyl-CoA (s_1479) ⇌ tetracosanoyl-CoA (s_1480) in the cytoplasm. tetracosanoyl-CoA transport, no gene assigned.
- H2O (s_0803) ⇌ H2O (s_0804) in the cytoplasm. water diffusion, encoded by AQY2 or AQY1.
- long-chain base backbone (s_3726) → long-chain base backbone (s_3727) in the cytoplasm. long-chain base transport, no gene assigned. pseudo-reaction part of the SLIMEr formalism (PR #112); units in mg/gDWh
- long-chain base phosphate backbone (s_3728) → long-chain base phosphate backbone (s_3729) in the cytoplasm. long-chain base phosphate transport, no gene assigned. pseudo-reaction part of the SLIMEr formalism (PR #112); units in mg/gDWh
- ATP + H2O + Mn(2+) ⇌ ADP + H+ + phosphate + Mn(2+) in the cytoplasm. Manganese-transporting ATPase 1 (EC 3.6.3.-), encoded by SPF1. added after new annotation (PR #142)
- acetate (s_0362) ⇌ acetate (s_0363) in the cytoplasm. acetate transport, no gene assigned.
- H+ (s_0794) + O-phosphoethanolamine (s_1239) ⇌ H+ (s_0795) + O-phosphoethanolamine (s_1240) in the cytoplasm. O-phosphoethanolamine transport, no gene assigned.
- UMP (s_1545) ⇌ UMP (s_3781) in the cytoplasm. UMP transport, no gene assigned.
- glutathione (s_0750) ⇌ glutathione (s_3831) in the cytoplasm. glutathione transport, no gene assigned.
- UDP-D-glucose (s_1543) ⇌ UDP-D-glucose (s_4015) in the cytoplasm. UDP-D-glucose transport, no gene assigned.